BOFsensitivity_Yl (jdtibochab/sensitivityAnalysis): Brassinosteroid biosynthesis
Organism: an organism or community that the file does not name
9 reactions and 5 genes.

1. Delta5-3-ketosteroid isomerase (D53KSI)
   Campesterol -> Campest-4-en-3beta-ol  (cytosol)

2. 3-beta-hydroxysteroid dehydrogenase (BHSDH)
   NAD+ + Campest-4-en-3beta-ol -> H+ + NADH + Campest-4-en-3-one  (cytosol)

3. 5alpha-campestan-3-one:NADP+ delta4-oxidoreductase (CAMPD4OR)
   H+ + NADPH + Campest-4-en-3-one -> NADP+ + 5alpha-Campestan-3-one  (cytosol)
   Genes: augustus_masked_Scaffold_255-abinit-gene-0.9

4. campestanol synthesis (CAMPSTNLS)
   H+ + NADH + 5alpha-Campestan-3-one -> NAD+ + Campestanol  (cytosol)

5. campestanol hydroxylase (CAMPSTNLH)
   H+ + NADPH + O2 + Campestanol -> H2O + NADP+ + 6alpha-Hydroxycampestanol  (cytosol)

6. 6alpha-hydroxycampestanol dehydrogenase (CAMP6AHDH)
   NAD+ + 6alpha-Hydroxycampestanol -> H+ + NADH + 6-Oxocampestanol  (cytosol)

7. 6-oxocampestanol,NADPH:brassinosteroid C22alpha-hydroxylase (CAMP6OH)
   H+ + NADPH + O2 + 6-Oxocampestanol -> H2O + NADP+ + Cathasterone  (cytosol)
   Genes: maker_Scaffold_1130-augustus-gene-0.26

8. cathasterone:brassinosteroid C23alpha-hydroxylase (CATHSTRNH)
   H+ + NADPH + O2 + Cathasterone -> H2O + NADP+ + Teasterone  (cytosol)
   Genes: maker_Scaffold_830-augustus-gene-0.41

9. teasterone:brassinosteroid C3-oxidoreductase (TEASTRNOR)
   NAD+ + Teasterone -> H+ + NADH + 3-Dehydroteasterone  (cytosol)
   Genes: (maker_Scaffold_648-augustus-gene-0.90) or (augustus_masked_Scaffold_777-abinit-gene-0.7)

Genes: augustus_masked_Scaffold_255-abinit-gene-0.9, maker_Scaffold_1130-augustus-gene-0.26, maker_Scaffold_830-augustus-gene-0.41, maker_Scaffold_648-augustus-gene-0.90, augustus_masked_Scaffold_777-abinit-gene-0.7